One subsystem of Gut microbiome atlas model msp_0043, a genome-scale metabolic model of Bacteroides coprocola (metagenomic species pangenome msp_0043): 15 reactions.
The model file names no subsystems; reactions are grouped by the subsystem or pathway that their identifiers have in BiGG, VMH, KEGG or MetaCyc, so a group may be only a fragment of its pathway.

1. alpha-D-Glucose:NADP+ 1-oxidoreductase, EC 1.1.1.21
   NADPH + D-Glucose + H+ -> NADP + Sorbitol  (cytosol)

2. D-Glucitol:NAD+ 2-oxidoreductase, EC 1.1.1.14, 1.1.1.15
   NAD + Sorbitol <-> NADH + H+ + D-Fructose  (cytosol)

3. Protein-N(pai)-phosphohistidine:sugar N(pai)-phosphotransferase, EC 2.7.1.69
   H+ + D-Fructose + Protein N-pros-phosphohistidine -> D-fructose-1-phosphate + Protein histidine  (cytosol)

4. D-Fructose 1-phosphate D-glyceraldehyde-3-phosphate-lyase, EC 4.1.2.13
   D-fructose-1-phosphate -> Glycerone-phosphate + D-Glyceraldehyde  (cytosol)

5. L-Rhamnulose-1-phosphate lactaldehyde-lyase, EC 4.1.2.19
   L-Rhamnulose 1-phosphate <-> Glycerone-phosphate + L-Lactaldehyde  (cytosol)

6. ATP:D-glyceraldehyde 3-phosphotransferase, EC 2.7.1.28
   ATP + D-Glyceraldehyde -> ADP + Glyceraldehyde3-phosphate  (cytosol)

7. Protein-N(pai)-phosphohistidine:sugar N(pai)-phosphotransferase, EC 2.7.1.69
   H+ + Sorbitol + Protein N-pros-phosphohistidine -> Sorbitol 6-phosphate + Protein histidine  (cytosol)

8. L-Rhamnose ketol-isomerase, EC 5.3.1.14
   L-Rhamnose <-> L-Rhamnulose  (cytosol)

9. ATP:L-rhamnulose 1-phosphotransferase, EC 2.7.1.5
   ATP + L-Rhamnulose <-> ADP + L-Rhamnulose 1-phosphate  (cytosol)

10. ATP:6-deoxy-L-galactose 1-phosphotransferase, EC 2.7.1.52
   ATP + L-Fucose <-> ADP + L-Fucose 1-phosphate  (cytosol)

11. Protein-N(pai)-phosphohistidine:sugar N(pai)-phosphotransferase, EC 2.7.1.69
   H+ + D-Mannose + Protein N-pros-phosphohistidine -> D-mannose-6-phosphate + Protein histidine  (cytosol)

12. D-Mannose 6-phosphate 1,6-phosphomutase, EC 5.4.2.8
   D-mannose-6-phosphate <-> D-Mannose1-phosphate  (cytosol)

13. GTP:alpha-D-mannose-1-phosphate guanylyltransferase, EC 2.7.7.13
   GTP + D-Mannose1-phosphate <-> PPi + GDP-mannose  (cytosol)

14. GDPmannose 4,6-hydro-lyase, EC 4.2.1.47
   GDP-mannose -> H2O + GDP-4-dehydro-D-rhamnose  (cytosol)

15. GDP-L-fucose:NADP+ 4-oxidoreductase (3,5-epimerizing), EC 1.1.1.271
   NADPH + H+ + GDP-4-dehydro-D-rhamnose -> NADP + GDP-L-fucose  (cytosol)

Subsystem: Fructose and mannose metabolism